One subsystem of 1262953.0 (lanl/friendlyNets), a genome-scale metabolic model of Ruminococcus sp. CAG:254: 11 reactions and 6 genes.
The model file names no subsystems; reactions are grouped by the subsystem or pathway that their identifiers have in BiGG, VMH, KEGG or MetaCyc, so a group may be only a fragment of its pathway.

reaction | equation | compartment | EC | gene rule | PMID
ATP:pantothenate 4'-phosphotransferase | PAN + ATP → ADP + H+ + 4-phosphopantothenate | cytosol | 2.7.1.33 | CCZ82945.1 | -
(R)-4'-Phosphopantothenate:L-cysteine ligase | CTP + L-Cysteine + 4-phosphopantothenate → (R)-4'-Phosphopantothenoyl-L-cysteine + PPi + CMP + 2 H+ | cytosol | 6.3.2.5 | CCZ82947.1 | -
N-[(R)-4'-Phosphopantothenoyl]-L-cysteine carboxy-lyase | H+ + (R)-4'-Phosphopantothenoyl-L-cysteine → CO2 + Phosphopantetheine | cytosol | 4.1.1.36 | CCZ82947.1 | -
ATP:pantetheine-4'-phosphate adenylyltransferase | Phosphopantetheine + ATP → PPi + Dephospho-CoA | cytosol | 2.7.7.3 | CCZ83717.1 | -
ATP:dephospho-CoA 3'-phosphotransferase | Dephospho-CoA + ATP → ADP + CoA + H+ | cytosol | 2.7.1.24 | CCZ83397.1 | -
(R)-4'-Phosphopantothenate:L-cysteine ligase | ATP + L-Cysteine + 4-phosphopantothenate → PPi + AMP + 2 H+ + (R)-4'-Phosphopantothenoyl-L-cysteine | cytosol | 6.3.2.5, 6.3.2.51 | CCZ82947.1 | -
ATP:pantothenate 4'-phosphotransferase | N-Pantothenoylcysteine + ATP → ADP + H+ + (R)-4'-Phosphopantothenoyl-L-cysteine | cytosol | 2.7.1.33 | CCZ82945.1 | -
ATP:pantothenate 4'-phosphotransferase | Pantetheine + ATP → ADP + H+ + Phosphopantetheine | cytosol | 2.7.1.33, 2.7.1.34 | CCZ82945.1 | -
2,3-Dihydroxy-3-methylbutanoate:NADP+ oxidoreductase (isomerizing) | ALCTT + NADPH + H+ ⇌ NADP + 2,3-Dihydroxy-isovalerate | cytosol | 1.1.1.86 | CCZ82922.1 | -
2,3-Dihydroxy-3-methylbutanoate hydro-lyase | 2,3-Dihydroxy-isovalerate → 3-Methyl-2-oxobutanoate + H2O | cytosol | 4.2.1.9 | CCZ82921.1 | -
CoA:apo-[acyl-carrier-protein] pantetheinephosphotransferase | CoA + apo-ACP → Adenosine 3-5-bisphosphate + ACP | cytosol | 2.7.8.-, 2.7.8.7 | - | -

Subsystem: Pantothenate and CoA biosynthesis